# Metabolic pathways - Mycobacterium tuberculosis CTRI-2 (part 3 of 8)
KEGG pathway mto01100
Organism: Mycobacterium tuberculosis CTRI-2 (Prokaryotes > Bacteria > Actinomycetota > Mycobacterium)
Projected from a reference pathway through KEGG orthologs, so not all of it need apply to this organism.

UDP-MurNAc biosynthesis, Fru-6P => UDP-MurNAc (module M00995, complete in this genome)
4. N-Acetyl-alpha-D-glucosamine 1-phosphate <=> UDP-N-acetyl-alpha-D-glucosamine. UTP + N-Acetyl-alpha-D-glucosamine 1-phosphate <=> Diphosphate + UDP-N-acetyl-alpha-D-glucosamine (R00416, EC 2.7.7.23). Catalysed by bifunctional UDP-N-acetylglucosamine pyrophosphorylase / glucosamine-1-phosphate N-acetyltransferase: glmU.
5. UDP-N-acetyl-alpha-D-glucosamine <=> UDP-N-acetyl-3-(1-carboxyvinyl)-D-glucosamine. Phosphoenolpyruvate + UDP-N-acetyl-alpha-D-glucosamine <=> UDP-N-acetyl-3-(1-carboxyvinyl)-D-glucosamine + Orthophosphate (R00660, EC 2.5.1.7). Catalysed by UDP-N-acetylglucosamine 1-carboxyvinyltransferase: murA (MTCTRI2_1348).
6. UDP-N-acetyl-3-(1-carboxyvinyl)-D-glucosamine <=> UDP-N-acetylmuramate. UDP-N-acetylmuramate + NAD+ <=> UDP-N-acetyl-3-(1-carboxyvinyl)-D-glucosamine + NADH + H+ (R03191, EC 1.3.1.98). Catalysed by UDP-N-acetylmuramate dehydrogenase: murB (MTCTRI2_0487). Alternatively: UDP-N-acetylmuramate + NADP+ <=> UDP-N-acetyl-3-(1-carboxyvinyl)-D-glucosamine + NADPH + H+ (R03192, EC 1.3.1.98). Catalysed by UDP-N-acetylmuramate dehydrogenase: murB.

Glyoxylate cycle (module M00012, complete in this genome)
1. Acetyl-CoA + Oxaloacetate <=> Citrate. Reaction R00351 (citA, gltA, gltA1), as in step 1 of module M00009.
2. Citrate <=> cis-Aconitate. Reaction R01325 (acn), as in step 2 of module M00009.
3. cis-Aconitate <=> Isocitrate. Reaction R01900 (acn), as in step 2 of module M00009.
4. Isocitrate <=> Glyoxylate. Isocitrate <=> Succinate + Glyoxylate (R00479, EC 4.1.3.1). Catalysed by isocitrate/methylisocitrate lyase: icl, aceAa, aceAb.
5. Acetyl-CoA + Glyoxylate <=> (S)-Malate. (S)-Malate + CoA <=> Acetyl-CoA + H2O + Glyoxylate (R00472, EC 2.3.3.9). Catalysed by malate synthase: glcB (MTCTRI2_1869).
6. (S)-Malate <=> Oxaloacetate. Reaction R00342 (mdh), as in step 10 of module M00009.

Ornithine-ammonia cycle (module M00978, complete in this genome)
1. Ammonia <=> L-Glutamine. ATP + L-Glutamate + Ammonia <=> ADP + Orthophosphate + L-Glutamine (R00253, EC 6.3.1.2). Catalysed by glutamine synthetase: glnA3 (MTCTRI2_1910), glnA1 (MTCTRI2_2256), glnA2 (MTCTRI2_2258), glnA4 (MTCTRI2_2917).
2. L-Glutamine <=> Carbamoyl phosphate. 2 ATP + L-Glutamine + HCO3- + H2O <=> 2 ADP + Orthophosphate + L-Glutamate + Carbamoyl phosphate (R00575, EC 6.3.5.5). Catalysed by carbamoyl-phosphate synthase large subunit: carB (MTCTRI2_1421); carbamoyl-phosphate synthase small subunit: carA (MTCTRI2_1420).
3. Carbamoyl phosphate <=> L-Citrulline. Carbamoyl phosphate + L-Ornithine <=> Orthophosphate + L-Citrulline (R01398, EC 2.1.3.3). Catalysed by ornithine carbamoyltransferase: argF (MTCTRI2_1685).
4. L-Citrulline <=> N-(L-Arginino)succinate. ATP + L-Citrulline + L-Aspartate <=> AMP + Diphosphate + N-(L-Arginino)succinate (R01954, EC 6.3.4.5). Catalysed by argininosuccinate synthase: argG (MTCTRI2_1687).
5. N-(L-Arginino)succinate <=> L-Arginine. N-(L-Arginino)succinate <=> Fumarate + L-Arginine (R01086, EC 4.3.2.1). Catalysed by argininosuccinate lyase: argH (MTCTRI2_1688).
6. L-Arginine <=> CO2 + Ammonia. L-Arginine + 2 H2O <=> L-Ornithine + CO2 + 2 Ammonia (R13308, EC 3.5.3.27). Catalysed by arginine dihydrolase: MTCTRI2_2364.

Mycolic acid biosynthesis, meromycolic acid + alpha-carboxyacyl-CoA + trehalose => TMM => TDM/mAGP/GMM (module M00887, complete in this genome)
1. Very-long-chain acyl-CoA <=> Very-long-chain alpha-carboxyacyl-CoA. ATP + Very-long-chain acyl-CoA + HCO3- <=> ADP + Orthophosphate + Very-long-chain alpha-carboxyacyl-CoA (R13256, EC 6.4.1.-). Catalysed by acetyl-CoA/propionyl-CoA/long-chain acyl-CoA carboxylase, biotin carboxylase, biotin carboxyl carrier protein: accA3; long-chain acyl-CoA carboxylase carboxyl transferase subunit: accD4 (MTCTRI2_3878); propionyl-CoA/long-chain acyl-CoA carboxylase carboxyl transferase subunit: accD5 (MTCTRI2_3347); acyl-CoA carboxylase epsilon subunit: MTCTRI2_3348.
2. New starting compound: Meromycolic acid <=> Meromycoloyl-[acp Pks13]. ATP + Meromycolic acid + Acyl-carrier protein <=> AMP + Diphosphate + Meromycoloyl-[acp Pks13] (R13274, EC 6.2.1.-). Catalysed by fatty acyl-AMP ligase FadD32: fadD32 (MTCTRI2_3880).
3. Meromycoloyl-[acp Pks13] + Very-long-chain alpha-carboxyacyl-CoA + alpha,alpha-Trehalose <=> Trehalose mycolic-beta-ketoester. Meromycoloyl-[acp] + Very-long-chain alpha-carboxyacyl-CoA + alpha,alpha-Trehalose <=> Trehalose mycolic-beta-ketoester + CoA + CO2 + Acyl-carrier protein (R13275). Catalysed by polyketide synthase 13: pks13 (MTCTRI2_3879).
4. Trehalose mycolic-beta-ketoester <=> Trehalose monomycolate. Trehalose monomycolate + NADP+ <=> Trehalose mycolic-beta-ketoester + NADPH + H+ (R13276). Catalysed by mycolic acid reductase: MTCTRI2_2555.
5. Trehalose monomycolate <=> Trehalose dimycolate. 2 Trehalose monomycolate <=> alpha,alpha-Trehalose + Trehalose dimycolate (R13277, EC 2.3.1.122). Catalysed by diacylglycerol O-acyltransferase / trehalose O-mycolyltransferase / mycolyltransferase Ag85: fbpC (MTCTRI2_0132), fbpB (MTCTRI2_1918), fbpA (MTCTRI2_3883).
6. From the product of step 4: Trehalose monomycolate <=> mAGP. Trehalose monomycolate + AGP <=> alpha,alpha-Trehalose + mAGP (R13278, EC 2.3.1.-). Catalysed by diacylglycerol O-acyltransferase / trehalose O-mycolyltransferase / mycolyltransferase Ag85: fbpC, fbpB, fbpA.
7. From the product of step 4: Trehalose monomycolate + D-Glucose <=> Glucose monomycolate. Trehalose monomycolate + D-Glucose <=> alpha,alpha-Trehalose + Glucose monomycolate (R13280, EC 2.3.1.-). Catalysed by diacylglycerol O-acyltransferase / trehalose O-mycolyltransferase / mycolyltransferase Ag85: fbpC, fbpB, fbpA.

Ornithine biosynthesis, glutamate => ornithine (module M00028, complete in this genome)
1. L-Glutamate <=> N-Acetyl-L-glutamate. Acetyl-CoA + L-Glutamate <=> CoA + N-Acetyl-L-glutamate (R00259, EC 2.3.1.1). Catalysed by amino-acid N-acetyltransferase: MTCTRI2_2800; glutamate N-acetyltransferase / amino-acid N-acetyltransferase: argJ (MTCTRI2_1682); N-acetylglutamate synthase: MTCTRI2_0431.
2. N-Acetyl-L-glutamate <=> N-Acetyl-L-glutamate 5-phosphate. ATP + N-Acetyl-L-glutamate <=> ADP + N-Acetyl-L-glutamate 5-phosphate (R02649, EC 2.7.2.8). Catalysed by acetylglutamate kinase: argB (MTCTRI2_1683).
3. N-Acetyl-L-glutamate 5-phosphate <=> N-Acetyl-L-glutamate 5-semialdehyde. N-Acetyl-L-glutamate 5-semialdehyde + Orthophosphate + NADP+ <=> N-Acetyl-L-glutamate 5-phosphate + NADPH + H+ (R03443, EC 1.2.1.38). Catalysed by N-acetyl-gamma-glutamyl-phosphate reductase: argC (MTCTRI2_1681).
4. N-Acetyl-L-glutamate 5-semialdehyde <=> N-Acetylornithine. N-Acetylornithine + 2-Oxoglutarate <=> N-Acetyl-L-glutamate 5-semialdehyde + L-Glutamate (R02283, EC 2.6.1.11). Catalysed by acetylornithine/N-succinyldiaminopimelate aminotransferase: argD.
5. N-Acetylornithine <=> L-Ornithine. N-Acetylornithine + L-Glutamate <=> L-Ornithine + N-Acetyl-L-glutamate (R02282, EC 2.3.1.35). Catalysed by glutamate N-acetyltransferase / amino-acid N-acetyltransferase: argJ.

Guanine ribonucleotide biosynthesis, IMP => GDP,GTP (module M00050, complete in this genome)
1. IMP <=> Xanthosine 5'-phosphate. IMP + NAD+ + H2O <=> Xanthosine 5'-phosphate + NADH + H+ (R01130, EC 1.1.1.205). Catalysed by IMP dehydrogenase: guaB3 (MTCTRI2_3482), guaB2 (MTCTRI2_3483).
2. Xanthosine 5'-phosphate <=> GMP. ATP + Xanthosine 5'-phosphate + Ammonia <=> AMP + Diphosphate + GMP (R01230, EC 6.3.5.2). Catalysed by GMP synthase (glutamine-hydrolysing): guaA (MTCTRI2_3468). Alternatively: ATP + Xanthosine 5'-phosphate + L-Glutamine + H2O <=> AMP + Diphosphate + GMP + L-Glutamate (R01231, EC 6.3.5.2). Catalysed by GMP synthase (glutamine-hydrolysing): guaA.
3. GMP <=> GDP. ATP + GMP <=> ADP + GDP (R00332, EC 2.7.4.8). Catalysed by guanylate kinase: gmk (MTCTRI2_1426).
4. GDP <=> GTP. ATP + GDP <=> ADP + GTP (R00330, EC 2.7.4.6). Catalysed by nucleoside-diphosphate kinase: ndk.

Pyrimidine ribonucleotide biosynthesis, UMP => UDP/UTP,CDP/CTP (module M00052, complete in this genome)
1. UMP <=> UDP. ATP + UMP <=> ADP + UDP (R00158, EC 2.7.4.22). Catalysed by uridylate kinase: pyrH (MTCTRI2_2939).
2. UDP <=> UTP. ATP + UDP <=> ADP + UTP (R00156, EC 2.7.4.6). Catalysed by nucleoside-diphosphate kinase: ndk.
3. UTP <=> CTP. ATP + UTP + Ammonia <=> ADP + Orthophosphate + CTP (R00571, EC 6.3.4.2). Catalysed by CTP synthase: pyrG (MTCTRI2_1728). Alternatively: ATP + UTP + L-Glutamine + H2O <=> ADP + Orthophosphate + CTP + L-Glutamate (R00573, EC 6.3.4.2). Catalysed by CTP synthase: pyrG.
4. CTP <=> CDP. ATP + CDP <=> ADP + CTP (R00570, EC 2.7.4.6). Catalysed by nucleoside-diphosphate kinase: ndk.

NAD biosynthesis, aspartate => quinolinate => NAD (module M00115, complete in this genome)
1. L-Aspartate <=> Iminoaspartate. L-Aspartate + Oxygen <=> Iminoaspartate + Hydrogen peroxide (R00481, EC 1.4.3.16). Catalysed by L-aspartate oxidase: nadB (MTCTRI2_1622).
2. Iminoaspartate <=> Quinolinate. Quinolinate + 2 H2O + Orthophosphate <=> Iminoaspartate + Glycerone phosphate (R04292, EC 2.5.1.72). Catalysed by quinolinate synthase: nadA (MTCTRI2_1621).
3. Quinolinate <=> Nicotinate D-ribonucleotide. Nicotinate D-ribonucleotide + Diphosphate + CO2 <=> Quinolinate + 5-Phospho-alpha-D-ribose 1-diphosphate (R03348, EC 2.4.2.19). Catalysed by nicotinate-nucleotide pyrophosphorylase (carboxylating): nadC (MTCTRI2_1623).
4. Nicotinate D-ribonucleotide <=> Deamino-NAD+. ATP + Nicotinate D-ribonucleotide <=> Diphosphate + Deamino-NAD+ (R03005, EC 2.7.7.1, 2.7.7.18). Catalysed by nicotinate-nucleotide adenylyltransferase: nadD (MTCTRI2_2465); HTH-type transcriptional regulator, transcriptional repressor of NAD biosynthesis genes: nadR (MTCTRI2_0216).
5. Deamino-NAD+ <=> NAD+. ATP + Deamino-NAD+ + L-Glutamine + H2O <=> AMP + Diphosphate + NAD+ + L-Glutamate (R00257, EC 6.3.5.1). Catalysed by NAD+ synthase (glutamine-hydrolysing): nadE (MTCTRI2_2482).

Pantothenate biosynthesis, valine/L-aspartate => pantothenate (module M00119, complete in this genome)
1. L-Valine <=> 3-Methyl-2-oxobutanoic acid. Reaction R01214 (ilvE), as in step 5 of module M00019.
2. 3-Methyl-2-oxobutanoic acid <=> 2-Dehydropantoate. 5,10-Methylenetetrahydrofolate + 3-Methyl-2-oxobutanoic acid + H2O <=> Tetrahydrofolate + 2-Dehydropantoate (R01226, EC 2.1.2.11). Catalysed by 3-methyl-2-oxobutanoate hydroxymethyltransferase: panB (MTCTRI2_2261).
3. 2-Dehydropantoate <=> (R)-Pantoate. (R)-Pantoate + NADP+ <=> 2-Dehydropantoate + NADPH + H+ (R02472, EC 1.1.1.169). Catalysed by 2-dehydropantoate 2-reductase: MTCTRI2_2621.
4. New starting compound: L-Aspartate <=> beta-Alanine. L-Aspartate <=> beta-Alanine + CO2 (R00489, EC 4.1.1.11, 4.1.1.15). Catalysed by aspartate 1-decarboxylase: panD (MTCTRI2_3666); glutamate decarboxylase: gadB (MTCTRI2_3500).
5. (R)-Pantoate + beta-Alanine <=> Pantothenate. ATP + (R)-Pantoate + beta-Alanine <=> AMP + Diphosphate + Pantothenate (R02473, EC 6.3.2.1). Catalysed by pantoate--beta-alanine ligase: panC (MTCTRI2_3667).

Coenzyme A biosynthesis, pantothenate => CoA (module M00120, complete in this genome)
1. Pantothenate <=> D-4'-Phosphopantothenate. ATP + Pantothenate <=> ADP + D-4'-Phosphopantothenate (R03018, EC 2.7.1.33). Catalysed by type I pantothenate kinase: coaA (MTCTRI2_1122); type III pantothenate kinase: MTCTRI2_3665.
2. D-4'-Phosphopantothenate <=> (R)-4'-Phosphopantothenoyl-L-cysteine. CTP + D-4'-Phosphopantothenate + L-Cysteine <=> CMP + Diphosphate + (R)-4'-Phosphopantothenoyl-L-cysteine (R04231, EC 6.3.2.5). Catalysed by phosphopantothenoylcysteine decarboxylase / phosphopantothenate---cysteine ligase: dfp (MTCTRI2_1428).
3. (R)-4'-Phosphopantothenoyl-L-cysteine <=> Pantetheine 4'-phosphate. (R)-4'-Phosphopantothenoyl-L-cysteine <=> Pantetheine 4'-phosphate + CO2 (R03269, EC 4.1.1.36). Catalysed by phosphopantothenoylcysteine decarboxylase / phosphopantothenate---cysteine ligase: dfp.
4. Pantetheine 4'-phosphate <=> Dephospho-CoA. ATP + Pantetheine 4'-phosphate <=> Diphosphate + Dephospho-CoA (R03035, EC 2.7.7.3). Catalysed by pantetheine-phosphate adenylyltransferase: coaD (MTCTRI2_3023).
5. Dephospho-CoA <=> CoA. ATP + Dephospho-CoA <=> ADP + CoA (R00130, EC 2.7.1.24). Catalysed by dephospho-CoA kinase: coaE (MTCTRI2_1659).

Biotin biosynthesis, pimeloyl-ACP/CoA => biotin (module M00123, complete in this genome)
1. Pimeloyl-[acyl-carrier protein] <=> 8-Amino-7-oxononanoate. Pimeloyl-[acyl-carrier protein] + L-Alanine <=> 8-Amino-7-oxononanoate + Acyl-carrier protein + CO2 (R10124, EC 2.3.1.47). Catalysed by 8-amino-7-oxononanoate synthase: MTCTRI2_0034, bioF1 (MTCTRI2_1611).
2. New starting compound: Pimeloyl-CoA <=> 8-Amino-7-oxononanoate. Pimeloyl-CoA + L-Alanine <=> 8-Amino-7-oxononanoate + CoA + CO2 (R03210, EC 2.3.1.47). Catalysed by 8-amino-7-oxononanoate synthase: MTCTRI2_0034, bioF1.
3. 8-Amino-7-oxononanoate <=> 7,8-Diaminononanoate. S-Adenosyl-L-methionine + 8-Amino-7-oxononanoate <=> S-Adenosyl-4-methylthio-2-oxobutanoate + 7,8-Diaminononanoate (R03231, EC 2.6.1.62). Catalysed by adenosylmethionine---8-amino-7-oxononanoate aminotransferase: bioA (MTCTRI2_1610).
4. 7,8-Diaminononanoate <=> Dethiobiotin. ATP + 7,8-Diaminononanoate + CO2 <=> ADP + Orthophosphate + Dethiobiotin (R03182, EC 6.3.3.3). Catalysed by dethiobiotin synthetase: bioD (MTCTRI2_1612).
5. Dethiobiotin <=> Biotin. Dethiobiotin + Sulfur donor + 2 S-Adenosyl-L-methionine + 2 e- + 2 H+ <=> Biotin + 2 L-Methionine + 2 5'-Deoxyadenosine (R01078, EC 2.8.1.6). Catalysed by biotin synthase: bioB (MTCTRI2_1616).

Ergothioneine biosynthesis, bacteria, histidine => ergothioneine (module M01062, complete in this genome)
1. L-Glutamate + L-Cysteine <=> gamma-L-Glutamyl-L-cysteine. ATP + L-Glutamate + L-Cysteine <=> ADP + Orthophosphate + gamma-L-Glutamyl-L-cysteine (R00894, EC 6.3.2.2). Catalysed by glutamate---cysteine ligase: gshA (MTCTRI2_3774); glutamate---cysteine ligase / carboxylate-amine ligase: MTCTRI2_0436.
2. New starting compound: L-Histidine <=> Hercynine. L-Histidine + 3 S-Adenosyl-L-methionine + H+ <=> Hercynine + 3 S-Adenosyl-L-homocysteine (R01169, EC 2.1.1.44). Catalysed by L-histidine Nalpha-methyltransferase: MTCTRI2_3771.
3. gamma-L-Glutamyl-L-cysteine + Hercynine <=> gamma-L-Glutamyl-S-(hercyn-2-yl)-L-cysteine S-oxide. Hercynine + gamma-L-Glutamyl-L-cysteine + Oxygen <=> gamma-L-Glutamyl-S-(hercyn-2-yl)-L-cysteine S-oxide + H2O (R11013, EC 1.14.99.50). Catalysed by gamma-glutamyl hercynylcysteine S-oxide synthase: MTCTRI2_3773.
4. gamma-L-Glutamyl-S-(hercyn-2-yl)-L-cysteine S-oxide <=> S-(Hercyn-2-yl)-L-cysteine S-oxide. gamma-L-Glutamyl-S-(hercyn-2-yl)-L-cysteine S-oxide + H2O <=> S-(Hercyn-2-yl)-L-cysteine S-oxide + L-Glutamate (R11021, EC 3.5.1.118). Catalysed by gamma-glutamyl hercynylcysteine S-oxide hydrolase: MTCTRI2_3772.
5. S-(Hercyn-2-yl)-L-cysteine S-oxide <=> Ergothioneine. S-(Hercyn-2-yl)-L-cysteine S-oxide + Reduced acceptor <=> Ergothioneine + Pyruvate + Ammonia + Acceptor (R11023, EC 4.4.1.36). Catalysed by hercynylcysteine S-oxide lyase: MTCTRI2_3770.

Galactofuranan biosynthesis, decaprenyl phosphate + UDP-GlcNAc (+ dTDP-Rha/UDP-Galf) => GL-5 (module M00888, complete in this genome)
1. Decaprenol phosphate + UDP-N-acetyl-D-glucosamine <=> GlcNAc-pyrophosphoryldecaprenol. UDP-N-acetyl-D-glucosamine + Decaprenol phosphate <=> UMP + GlcNAc-pyrophosphoryldecaprenol (R12075, EC 2.7.8.35). Catalysed by UDP-GlcNAc:undecaprenyl-phosphate/decaprenyl-phosphate GlcNAc-1-phosphate transferase: rfe (MTCTRI2_1335).
2. GlcNAc-pyrophosphoryldecaprenol + dTDP-L-rhamnose <=> Rhamnosyl-N-acetyl-glucosaminyl-decaprenyl diphosphate. dTDP-L-rhamnose + GlcNAc-pyrophosphoryldecaprenol <=> dTDP + Rhamnosyl-N-acetyl-glucosaminyl-decaprenyl diphosphate (R12077, EC 2.4.1.289). Catalysed by N-acetylglucosaminyl-diphospho-decaprenol L-rhamnosyltransferase: wbbL1 (MTCTRI2_3332).
3. Rhamnosyl-N-acetyl-glucosaminyl-decaprenyl diphosphate + UDP-alpha-D-galactofuranose <=> Glycolipid 3. UDP-alpha-D-galactofuranose + Rhamnosyl-N-acetyl-glucosaminyl-decaprenyl diphosphate <=> UDP + Glycolipid 3 (R12078, EC 2.4.1.287). Catalysed by rhamnopyranosyl-N-acetylglucosaminyl-diphospho-decaprenol beta-1,3/1,4-galactofuranosyltransferase: MTCTRI2_3861.
4. Glycolipid 3 <=> Glycolipid 4. UDP-alpha-D-galactofuranose + Glycolipid 3 <=> UDP + Glycolipid 4 (R12079, EC 2.4.1.287). Catalysed by rhamnopyranosyl-N-acetylglucosaminyl-diphospho-decaprenol beta-1,3/1,4-galactofuranosyltransferase: MTCTRI2_3861.
5. Glycolipid 4 <=> Glycolipid 5. UDP-alpha-D-galactofuranose + Glycolipid 4 <=> UDP + Glycolipid 5 (R12080, EC 2.4.1.288). Catalysed by galactofuranosylgalactofuranosylrhamnosyl-N-acetylglucosaminyl-diphospho-decaprenol beta-1,5/1,6-galactofuranosyltransferase: glfT (MTCTRI2_3887).

GABA (gamma-Aminobutyrate) shunt (module M00027, complete in this genome)
1. L-Glutamate <=> 4-Aminobutanoate. L-Glutamate <=> 4-Aminobutanoate + CO2 (R00261, EC 4.1.1.15). Catalysed by glutamate decarboxylase: gadB.
2. 4-Aminobutanoate <=> Succinate semialdehyde. 4-Aminobutanoate + 2-Oxoglutarate <=> Succinate semialdehyde + L-Glutamate (R01648, EC 2.6.1.19). Catalysed by 4-aminobutyrate aminotransferase / (S)-3-amino-2-methylpropionate transaminase / 5-aminovalerate transaminase: gabT (MTCTRI2_2637).
3. Succinate semialdehyde <=> Succinate. Succinate semialdehyde + NAD+ + H2O <=> Succinate + NADH + H+ (R00713, EC 1.2.1.16). Catalysed by succinate-semialdehyde dehydrogenase / glutarate-semialdehyde dehydrogenase: gabD1 (MTCTRI2_0238), gabD2 (MTCTRI2_1762). Alternatively: Succinate semialdehyde + NADP+ + H2O <=> Succinate + NADPH + H+ (R00714, EC 1.2.1.16, 1.2.1.79). Catalysed by succinate-semialdehyde dehydrogenase / glutarate-semialdehyde dehydrogenase: gabD1, gabD2.

Adenine ribonucleotide biosynthesis, IMP => ADP,ATP (module M00049, complete in this genome)
1. IMP <=> N6-(1,2-Dicarboxyethyl)-AMP. GTP + IMP + L-Aspartate <=> GDP + Orthophosphate + N6-(1,2-Dicarboxyethyl)-AMP (R01135, EC 6.3.4.4). Catalysed by adenylosuccinate synthase: purA (MTCTRI2_0364).
2. N6-(1,2-Dicarboxyethyl)-AMP <=> AMP. N6-(1,2-Dicarboxyethyl)-AMP <=> Fumarate + AMP (R01083, EC 4.3.2.2). Catalysed by adenylosuccinate lyase: purB.
3. AMP <=> ADP. ATP + AMP <=> 2 ADP (R00127, EC 2.7.4.3). Catalysed by adenylate kinase: adk (MTCTRI2_0749).
4. ADP <=> ATP. ATP + NDP <=> ADP + Nucleoside triphosphate (R00331, EC 2.7.4.6). Catalysed by nucleoside-diphosphate kinase: ndk.

Assimilatory sulfate reduction, sulfate => H2S (module M00176, complete in this genome)
1. Sulfate <=> Adenylyl sulfate. ATP + Sulfate <=> Diphosphate + Adenylyl sulfate (R00529, EC 2.7.7.4). Catalysed by bifunctional enzyme CysN/CysC: cysN (MTCTRI2_1317); sulfate adenylyltransferase subunit 2: cysD (MTCTRI2_1316).
2. Adenylyl sulfate <=> 3'-Phosphoadenylyl sulfate. ATP + Adenylyl sulfate <=> ADP + 3'-Phosphoadenylyl sulfate (R00509, EC 2.7.1.25). Catalysed by bifunctional enzyme CysN/CysC: cysN.
3. 3'-Phosphoadenylyl sulfate <=> Sulfite. Thioredoxin + 3'-Phosphoadenylyl sulfate <=> Thioredoxin disulfide + Sulfite + Adenosine 3',5'-bisphosphate (R02021, EC 1.8.4.8). Catalysed by phosphoadenosine phosphosulfate reductase: cysH (MTCTRI2_2435).
4. Sulfite <=> Hydrogen sulfide. Hydrogen sulfide + 6 Oxidized ferredoxin + 3 H2O <=> Sulfite + 6 Reduced ferredoxin + 6 H+ (R00859, EC 1.8.7.1). Catalysed by sulfite reductase (ferredoxin): nirA (MTCTRI2_2434).

UDP-Glc biosynthesis, Glc => UDP-Glc (module M00549, complete in this genome)
1. alpha-D-Glucose <=> alpha-D-Glucose 6-phosphate. Reaction R01786 (MTCTRI2_0666), as in step 1 of module M00001. Alternatively: Reaction R02189 (ppgK), as in step 1 of module M00001.
2. alpha-D-Glucose 6-phosphate <=> D-Glucose 1-phosphate. D-Glucose 1-phosphate <=> alpha-D-Glucose 6-phosphate (R00959, EC 5.4.2.2). Catalysed by phosphoglucomutase: pgmA (MTCTRI2_3132).
3. D-Glucose 1-phosphate <=> UDP-glucose. UTP + D-Glucose 1-phosphate <=> Diphosphate + UDP-glucose (R00289, EC 2.7.7.9). Catalysed by UTP--glucose-1-phosphate uridylyltransferase: galU (MTCTRI2_1017).

Glycine cleavage system (module M00621, complete in this genome)
1. Glycine + Lipoylprotein <=> [Protein]-S8-aminomethyldihydrolipoyllysine + CO2 (R03425, EC 1.4.4.2). Catalysed by glycine cleavage system P protein (glycine dehydrogenase): gcvB (MTCTRI2_1864).
2. [Protein]-S8-aminomethyldihydrolipoyllysine + Tetrahydrofolate <=> Dihydrolipoylprotein + 5,10-Methylenetetrahydrofolate + Ammonia (R04125, EC 2.1.2.10). Catalysed by glycine cleavage system T protein (aminomethyltransferase): gcvT (MTCTRI2_2246).
3. Dihydrolipoylprotein <=> Lipoylprotein. Dihydrolipoylprotein + NAD+ <=> Lipoylprotein + NADH + H+ (R03815, EC 1.8.1.4). Catalysed by dihydrolipoyl dehydrogenase: lpd.
4. From the substrate of step 2: Glycine + Tetrahydrofolate <=> Ammonia + 5,10-Methylenetetrahydrofolate. Glycine + Tetrahydrofolate + NAD+ <=> 5,10-Methylenetetrahydrofolate + Ammonia + CO2 + NADH + H+ (R01221, EC 1.4.1.27). Catalysed by glycine cleavage system P protein (glycine dehydrogenase): gcvB; dihydrolipoyl dehydrogenase: lpd; glycine cleavage system T protein (aminomethyltransferase): gcvT; glycine cleavage system H protein: gcvH (MTCTRI2_1858).

Leucine biosynthesis, 2-oxoisovalerate => 2-oxoisocaproate (module M00432, complete in this genome)
1. 3-Methyl-2-oxobutanoic acid + Acetyl-CoA <=> alpha-Isopropylmalate. alpha-Isopropylmalate + CoA <=> Acetyl-CoA + 3-Methyl-2-oxobutanoic acid + H2O (R01213, EC 2.3.3.13). Catalysed by 2-isopropylmalate synthase: leuA (MTCTRI2_3781).
2. alpha-Isopropylmalate => (2R,3S)-3-Isopropylmalate. alpha-Isopropylmalate <=> 2-Isopropylmaleate + H2O (R03968, EC 4.2.1.33). Catalysed by 3-isopropylmalate/(R)-2-methylmalate dehydratase large subunit: leuC (MTCTRI2_3047); 3-isopropylmalate/(R)-2-methylmalate dehydratase small subunit: leuD (MTCTRI2_3046). Then: (2R,3S)-3-Isopropylmalate <=> 2-Isopropylmaleate + H2O (R04001, EC 4.2.1.33). Catalysed by 3-isopropylmalate/(R)-2-methylmalate dehydratase large subunit: leuC; 3-isopropylmalate/(R)-2-methylmalate dehydratase small subunit: leuD.
3. (2R,3S)-3-Isopropylmalate <=> 4-Methyl-2-oxopentanoate. (2R,3S)-3-Isopropylmalate + NAD+ <=> (2S)-2-Isopropyl-3-oxosuccinate + NADH + H+ (R04426, EC 1.1.1.85). Catalysed by 3-isopropylmalate dehydrogenase: leuB (MTCTRI2_3056). Then: 4-Methyl-2-oxopentanoate + CO2 <=> (2S)-2-Isopropyl-3-oxosuccinate (R01652). Non-enzymatic.

dTDP-L-Rha biosynthesis, Glc-1P => dTDP-L-Rha (module M00793, complete in this genome)
1. D-Glucose 1-phosphate <=> dTDP-glucose. dTTP + D-Glucose 1-phosphate <=> Diphosphate + dTDP-glucose (R02328, EC 2.7.7.24). Catalysed by glucose-1-phosphate thymidylyltransferase: rmlA (MTCTRI2_0341).
2. dTDP-glucose <=> dTDP-4-oxo-6-deoxy-D-glucose. dTDP-glucose <=> dTDP-4-oxo-6-deoxy-D-glucose + H2O (R06513, EC 4.2.1.46). Catalysed by dTDP-glucose 4,6-dehydratase: rmlB (MTCTRI2_3532), MTCTRI2_3863.
3. dTDP-4-oxo-6-deoxy-D-glucose <=> dTDP-4-dehydro-beta-L-rhamnose (R06514, EC 5.1.3.13). Catalysed by dTDP-4-dehydrorhamnose 3,5-epimerase: rmlC (MTCTRI2_3533).
4. dTDP-4-dehydro-beta-L-rhamnose <=> dTDP-L-rhamnose. dTDP-L-rhamnose + NADP+ <=> dTDP-4-dehydro-beta-L-rhamnose + NADPH + H+ (R02777, EC 1.1.1.133). Catalysed by dTDP-4-dehydrorhamnose reductase: rmlD (MTCTRI2_3333).

Glycogen biosynthesis, glucose-1P => glycogen/starch (module M00854, complete in this genome)
1. D-Glucose 1-phosphate <=> UDP-glucose. Reaction R00289 (galU), as in step 3 of module M00549.
2. UDP-glucose <=> Amylose. UDP-glucose + Amylose <=> UDP + Amylose (R00292, EC 2.4.1.11). Catalysed by glycogen synthase: MTCTRI2_3095.
3. From the substrate of step 1: D-Glucose 1-phosphate <=> ADP-glucose. ATP + D-Glucose 1-phosphate <=> Diphosphate + ADP-glucose (R00948, EC 2.7.7.27). Catalysed by glucose-1-phosphate adenylyltransferase: glgC (MTCTRI2_1244).
4. ADP-glucose <=> Amylose. Reaction R02421. No gene is listed for this step.
5. Amylose <=> Starch (R02110, EC 2.4.1.18). Catalysed by 1,4-alpha-glucan branching enzyme: glgB (MTCTRI2_1363); 1,4-alpha-glucan branching enzyme: MTCTRI2_3094.

Lipoic acid biosynthesis, plants and bacteria, octanoyl-ACP => dihydrolipoyl-E2/H (module M00881, complete in this genome)
1. Octanoyl-[acp] <=> [Lipoyl-carrier protein E2]-N6-octanoyl-L-lysine. Octanoyl-[acp] + Lipoyl-carrier protein E2 <=> [Lipoyl-carrier protein E2]-N6-octanoyl-L-lysine + Acyl-carrier protein (R12427, EC 2.3.1.181). Catalysed by lipoyl(octanoyl) transferase: lipB (MTCTRI2_2252).
2. [Lipoyl-carrier protein E2]-N6-octanoyl-L-lysine <=> Enzyme N6-(dihydrolipoyl)lysine. [Lipoyl-carrier protein E2]-N6-octanoyl-L-lysine + [Fe-S] cluster scaffold protein carrying a [4Fe-4S]2+ cluster + 2 S-Adenosyl-L-methionine + 2 Reduced [2Fe-2S] ferredoxin + 8 H+ <=> Enzyme N6-(dihydrolipoyl)lysine + [Fe-S] cluster scaffold protein + 2 Hydrogen sulfide + 4 Fe2+ + 2 L-Methionine + 2 5'-Deoxyadenosine + 2 Oxidized [2Fe-2S] ferredoxin (R12423, EC 2.8.1.8). Catalysed by lipoyl synthase: lipA (MTCTRI2_2253).
3. From the substrate of step 1: Octanoyl-[acp] <=> [Glycine cleavage system H]-N6-octanoyl-L-lysine. Octanoyl-[acp] + Glycine cleavage system H <=> [Glycine cleavage system H]-N6-octanoyl-L-lysine + Acyl-carrier protein (R12428, EC 2.3.1.181). Catalysed by lipoyl(octanoyl) transferase: lipB.
4. [Glycine cleavage system H]-N6-octanoyl-L-lysine <=> Dihydrolipoylprotein. [Glycine cleavage system H]-N6-octanoyl-L-lysine + [Fe-S] cluster scaffold protein carrying a [4Fe-4S]2+ cluster + 2 S-Adenosyl-L-methionine + 2 Reduced [2Fe-2S] ferredoxin + 8 H+ <=> Dihydrolipoylprotein + [Fe-S] cluster scaffold protein + 2 Hydrogen sulfide + 4 Fe2+ + 2 L-Methionine + 2 5'-Deoxyadenosine + 2 Oxidized [2Fe-2S] ferredoxin (R12424, EC 2.8.1.8). Catalysed by lipoyl synthase: lipA.

Proline metabolism (module M00972, complete in this genome)
1. L-Ornithine <=> L-Glutamate 5-semialdehyde. L-Ornithine + 2-Oxoglutarate <=> L-Glutamate 5-semialdehyde + L-Glutamate (R00667, EC 2.6.1.13). Catalysed by ornithine--oxo-acid transaminase: rocD1 (MTCTRI2_2363).
2. L-Glutamate 5-semialdehyde <=> (S)-1-Pyrroline-5-carboxylate. L-Glutamate 5-semialdehyde <=> (S)-1-Pyrroline-5-carboxylate + H2O (R03314). Non-enzymatic.
3. (S)-1-Pyrroline-5-carboxylate <=> L-Proline. L-Proline + NAD+ <=> (S)-1-Pyrroline-5-carboxylate + NADH + H+ (R01248, EC 1.5.1.2). Catalysed by pyrroline-5-carboxylate reductase: proC (MTCTRI2_0506). Alternatively: L-Proline + NADP+ <=> (S)-1-Pyrroline-5-carboxylate + NADPH + H+ (R01251, EC 1.5.1.2). Catalysed by pyrroline-5-carboxylate reductase: proC.
4. L-Proline <=> (S)-1-Pyrroline-5-carboxylate. L-Proline + Quinone <=> (S)-1-Pyrroline-5-carboxylate + Hydroquinone (R01253, EC 1.5.5.2). Catalysed by proline dehydrogenase: MTCTRI2_1219.

Serine biosynthesis, glycerate-3P => serine (module M00020, complete in this genome)
1. 3-Phospho-D-glycerate <=> 3-Phosphonooxypyruvate. 3-Phospho-D-glycerate + NAD+ <=> 3-Phosphonooxypyruvate + NADH + H+ (R01513, EC 1.1.1.95). Catalysed by D-3-phosphoglycerate dehydrogenase / 2-oxoglutarate reductase: serA2 (MTCTRI2_0744), serA1 (MTCTRI2_3057).
2. 3-Phosphonooxypyruvate <=> O-Phospho-L-serine. O-Phospho-L-serine + 2-Oxoglutarate <=> 3-Phosphonooxypyruvate + L-Glutamate (R04173, EC 2.6.1.52). Catalysed by phosphoserine aminotransferase: serC (MTCTRI2_0907).
3. O-Phospho-L-serine <=> L-Serine. O-Phospho-L-serine + H2O <=> L-Serine + Orthophosphate (R00582, EC 3.1.3.3). Catalysed by phosphoserine phosphatase: serB2 (MTCTRI2_3105).

C10-C20 isoprenoid biosynthesis, bacteria (module M00364, complete in this genome)
1. Dimethylallyl diphosphate + Isopentenyl diphosphate <=> Geranyl diphosphate. Dimethylallyl diphosphate + Isopentenyl diphosphate <=> Diphosphate + Geranyl diphosphate (R01658, EC 2.5.1.1). Catalysed by geranylgeranyl diphosphate synthase, type I: idsA2 (MTCTRI2_2208), idsB (MTCTRI2_3454), idsA1 (MTCTRI2_3470).
2. Geranyl diphosphate + Isopentenyl diphosphate <=> trans,trans-Farnesyl diphosphate. Geranyl diphosphate + Isopentenyl diphosphate <=> Diphosphate + trans,trans-Farnesyl diphosphate (R02003, EC 2.5.1.10). Catalysed by geranylgeranyl diphosphate synthase, type I: idsA2, idsB, idsA1.
3. trans,trans-Farnesyl diphosphate + Isopentenyl diphosphate <=> Geranylgeranyl diphosphate. trans,trans-Farnesyl diphosphate + Isopentenyl diphosphate <=> Diphosphate + Geranylgeranyl diphosphate (R02061, EC 2.5.1.29). Catalysed by geranylgeranyl diphosphate synthase, type I: idsA2, idsB, idsA1.

Proline biosynthesis, glutamate => proline (module M00015, complete in this genome)
1. L-Glutamate <=> L-Glutamyl 5-phosphate. ATP + L-Glutamate <=> ADP + L-Glutamyl 5-phosphate (R00239, EC 2.7.2.11). Catalysed by glutamate 5-kinase: proB (MTCTRI2_2484).
2. L-Glutamyl 5-phosphate <=> L-Glutamate 5-semialdehyde. L-Glutamate 5-semialdehyde + Orthophosphate + NADP+ <=> L-Glutamyl 5-phosphate + NADPH + H+ (R03313, EC 1.2.1.41). Catalysed by glutamate-5-semialdehyde dehydrogenase: proA (MTCTRI2_2471).
3. L-Glutamate 5-semialdehyde <=> (S)-1-Pyrroline-5-carboxylate. L-Glutamate 5-semialdehyde <=> (S)-1-Pyrroline-5-carboxylate + H2O (R03314). Non-enzymatic.
4. (S)-1-Pyrroline-5-carboxylate <=> L-Proline. Reaction R01251 (proC), as in step 3 of module M00972.

Acylglycerol degradation (module M00098, complete in this genome)
1. Triacylglycerol <=> 1,2-Diacyl-sn-glycerol. Triacylglycerol + H2O <=> 1,2-Diacyl-sn-glycerol + Fatty acid (R02250, EC 3.1.1.3). Catalysed by triacylglycerol lipase: lipY (MTCTRI2_3160).
2. 1,2-Diacyl-sn-glycerol <=> 1-Acylglycerol. 1,2-Diacyl-sn-glycerol + H2O <=> 1-Acylglycerol + Fatty acid (R02687, EC 3.1.1.3). Catalysed by triacylglycerol lipase: lipY.
3. 1-Acylglycerol <=> Glycerol. 1-Acylglycerol + H2O <=> Glycerol + Fatty acid (R01351, EC 3.1.1.23). Catalysed by acylglycerol lipase: MTCTRI2_0187.

Propanoyl-CoA metabolism, propanoyl-CoA => succinyl-CoA (module M00741, complete in this genome)
1. Propanoyl-CoA <=> (S)-Methylmalonyl-CoA. ATP + Propanoyl-CoA + HCO3- <=> ADP + Orthophosphate + (S)-Methylmalonyl-CoA (R01859, EC 6.4.1.3). Catalysed by acetyl-CoA/propionyl-CoA/long-chain acyl-CoA carboxylase, biotin carboxylase, biotin carboxyl carrier protein: accA3; acetyl-CoA/propionyl-CoA carboxylase carboxyl transferase subunit: accD6; propionyl-CoA/long-chain acyl-CoA carboxylase carboxyl transferase subunit: accD5; acyl-CoA carboxylase epsilon subunit: MTCTRI2_3348.
2. (S)-Methylmalonyl-CoA <=> (R)-Methylmalonyl-CoA. (R)-Methylmalonyl-CoA <=> (S)-Methylmalonyl-CoA (R02765, EC 5.1.99.1). Catalysed by methylmalonyl-CoA/ethylmalonyl-CoA epimerase: MTCTRI2_1359.
3. (R)-Methylmalonyl-CoA <=> Succinyl-CoA (R00833, EC 5.4.99.2). Catalysed by methylmalonyl-CoA mutase: mutA (MTCTRI2_1531), mutB (MTCTRI2_1532).
